Lipopolysaccharide biosynthesis in an organism or community that the file does not name
Subsystem of metebolic_model_Methylocystis_parvus (xinlia/BuildGEM), a genome-scale metabolic model of an organism or community that the file does not name. It holds 9 reactions and 10 genes.
The model file names no subsystems; reactions are grouped by the subsystem or pathway that their identifiers have in BiGG, VMH, KEGG or MetaCyc, so a group may be only a fragment of its pathway.

reaction | equation | compartment | EC | gene rule | PMID
phosphoenolpyruvate:D-arabinose-5-phosphate C-(1-carboxyvinyl)transferase (phosphate-hydrolysing, 2-carboxy-2-oxoethyl-forming) | H2O + Phosphoenolpyruvate + D-Arabinose5-phosphate -> Phosphate + 3-Deoxy-D-manno-octulosonate8-phosphate | cytosol | 4.1.2.16, 2.5.1.55 | O5O_RS0111390 | -
CTP:3-deoxy-D-manno-octulosonate cytidylyltransferase | CTP + KDO -> PPi + H+ + CMP-KDO | cytosol | 2.7.7.38 | O5O_RS0106850 | -
CMP-3-deoxy-D-manno-oct-2-ulosonate:(KDO)-lipid IVA 3-deoxy-D-manno-oct-2-ulosonate transferase | CMP-KDO + KDO-lipid IV(A) <-> CMP + H+ + kdo2-lipid iva | cytosol | 2.4.99.13 | O5O_RS0101835 | -
CMP-3-deoxy-D-manno-oct-2-ulosonate:lipid IVA 3-deoxy-D-manno-oct-2-ulosonate transferase | CMP-KDO + Lipid IV(A) <-> CMP + H+ + KDO-lipid IV(A) | cytosol | 2.4.99.12 | O5O_RS0101835 | -
(R)-3-Hydroxytetradecanoly-[acyl-carrier-protein]:UDP-N-acetyl-glucosamine 3-O-(3-hydroxytetradecanoyl)transferase | UDP-N-acetylglucosamine + H+ + HMA -> UDP-3-O-(beta-hydroxymyristoyl)-N-acetylglucosamine + ACP | cytosol | 2.3.1.129 | O5O_RS0116585 or (O5O_RS0114700 and O5O_RS0104715) | -
UDP-3-O-[(3R)-3-hydroxymyristoyl]-N-acetylglucosamine amidohydrolase | H2O + UDP-3-O-(beta-hydroxymyristoyl)-N-acetylglucosamine <-> Acetate + UDP-3-O-(beta-hydroxymyristoyl)-D-glucosamine | cytosol | 3.5.1.108 | O5O_RS0101380 | -
(3R)-3-hydroxymyristoyl-[acyl-carrier protein]:UDP-3-O-[(3R)-3-hydroxymyristoyl]-alpha-D-glucosamine N-acetyltransferase | UDP-3-O-(beta-hydroxymyristoyl)-D-glucosamine + HMA -> UDP-2,3-bis(3-hydroxytetradecanoyl)glucosamine + ACP | cytosol | 2.3.1.191 | O5O_RS0116595 | -
UDP-2,3-bis(3-hydroxytetradecanoyl)glucosamine:2,3-bis-(3-hydroxytetradecanoyl)-alpha-D-glucosaminyl-1-phosphate 2,3-bis(3-hydroxytetradecanoyl)-glucosaminyltransferase | UDP-2,3-bis(3-hydroxytetradecanoyl)glucosamine + Lipid X <-> UDP + Lipid A disaccharide | cytosol | 2.4.1.182 | O5O_RS0116580 | -
ATP:2,3,2',3'-tetrakis(3-hydroxytetradecanoyl)-D-glucosaminyl-beta-D-1,6-glucosaminyl-alpha-phosphate 4-O'-phosphotransferase | ATP + Lipid A disaccharide -> ADP + H+ + Lipid IV(A) | cytosol | 2.7.1.130 | O5O_RS0101840 | -

Genes: O5O_RS0101840, O5O_RS0111390, O5O_RS0116580, O5O_RS0116595, O5O_RS0101380, O5O_RS0106850, O5O_RS0101835, O5O_RS0116585, O5O_RS0114700, O5O_RS0104715